Fatty acid activation in Coprococcus eutactus ATCC 27759
Subsystem of Coprococcus eutactus ATCC 27759 (cgj-tang/MAMBO_MCMC_run), a genome-scale metabolic model of Coprococcus eutactus ATCC 27759. It holds 4 reactions and 3 genes.
The model file names no subsystems; reactions are grouped by the subsystem or pathway that their identifiers have in BiGG, VMH, KEGG or MetaCyc, so a group may be only a fragment of its pathway.

- ATP + CoA + Hexadecanoate (n-C16:0) <-> AMP + Palmitoyl-CoA (n-C16:0CoA) + Diphosphate in the cytosol. fatty-acid--CoA ligase (hexadecanoate) (EC 6.2.1.3), encoded by 0000000.0.peg.1876 [g189] or 0000000.0.peg.2195 [g190] or 0000000.0.peg.772 [g191].
- ATP + CoA + Hexadecenoate (n-C16:1) <-> AMP + Hexadecenoyl-CoA (n-C16:1CoA) + Diphosphate in the cytosol. fatty-acid--CoA ligase (hexadecenoate) (EC 3.1.2.14), encoded by 0000000.0.peg.1876 [g189] or 0000000.0.peg.2195 [g190] or 0000000.0.peg.772 [g191].
- ATP + CoA + octadecanoate (n-C18:0) <-> AMP + Diphosphate + Stearoyl-CoA (n-C18:0CoA) in the cytosol. fatty-acid--CoA ligase (octadecanoate) (EC 6.2.1.3), encoded by 0000000.0.peg.1876 [g189] or 0000000.0.peg.2195 [g190] or 0000000.0.peg.772 [g191].
- ATP + CoA + octadecenoate (n-C18:1) <-> AMP + Octadecenoyl-CoA (n-C18:1CoA) + Diphosphate in the cytosol. fatty-acid--CoA ligase (octadecenoate) (EC 6.2.1.3), encoded by 0000000.0.peg.1876 [g189] or 0000000.0.peg.2195 [g190] or 0000000.0.peg.772 [g191].